# Biosynthesis of amino acids - Halopseudomonas sp. SMJS2
KEGG pathway hasm01230
Organism: Halopseudomonas sp. SMJS2 (Prokaryotes > Bacteria > other Gammaproteobacteria > Halopseudomonas)
Genes are placed on KEGG's reference pathway by orthology. The organism may not use every step.
Class: Pathway map

This map presents a modular architecture of the biosynthesis pathways of twenty amino acids, which may be viewed as consisting of the core part and its extensions. The core part is the KEGG module for conversion of three-carbon compounds from glyceraldehyde-3P to pyruvate, together with the pathways around serine and glycine. This KEGG module is the most conserved one in the KEGG MODULE database and is found in almost all the completely sequenced genomes. The extensions are the pathways containing the reaction modules RM001, RM033, RM032, and RM002 for biosynthesis of branched-chain amino acids (left) and basic amino acids (bottom), and the pathways for biosynthesis of histidine and aromatic amino acids (top right). It is interesting to note that the so-called essential amino acids that cannot be synthesized in human and other organisms generally appear in these extensions. Furthermore, the bottom extension of basic amino acids appears to be most divergent containing multiple pathways for lysine biosynthesis and multiple gene sets for arginine biosynthesis.

## Valine/isoleucine biosynthesis, pyruvate => valine / 2-oxobutanoate => isoleucine (module M00019, complete in this genome)
1) Pyruvate => (S)-2-Acetolactate. (S)-2-Acetolactate + CO2 <=> 2 Pyruvate (R00226, EC 2.2.1.6). Catalysed by acetolactate synthase I/II/III large subunit: QAO71_02335, QAO71_06240; acetolactate synthase I/III small subunit: ilvN (QAO71_02340).
2) (S)-2-Acetolactate <=> 3-Hydroxy-3-methyl-2-oxobutanoic acid (R05071, EC 1.1.1.86). Catalysed by ketol-acid reductoisomerase: ilvC (QAO71_02345).
3) 3-Hydroxy-3-methyl-2-oxobutanoic acid => (R)-2,3-Dihydroxy-3-methylbutanoate. (R)-2,3-Dihydroxy-3-methylbutanoate + NADP+ <=> 3-Hydroxy-3-methyl-2-oxobutanoic acid + NADPH + H+ (R04440, EC 1.1.1.86). Catalysed by ketol-acid reductoisomerase: ilvC.
  Alternative to steps 2-3: (S)-2-Acetolactate => (R)-2,3-Dihydroxy-3-methylbutanoate. (R)-2,3-Dihydroxy-3-methylbutanoate + NADP+ <=> (S)-2-Acetolactate + NADPH + H+ (R04439, EC 1.1.1.86). Catalysed by ketol-acid reductoisomerase: ilvC.
4) (R)-2,3-Dihydroxy-3-methylbutanoate => 3-Methyl-2-oxobutanoic acid. (R)-2,3-Dihydroxy-3-methylbutanoate <=> 3-Methyl-2-oxobutanoic acid + H2O (R04441, EC 4.2.1.9). Catalysed by dihydroxy-acid dehydratase: ilvD (QAO71_14035).
5) 3-Methyl-2-oxobutanoic acid <=> L-Valine. L-Valine + 2-Oxoglutarate <=> 3-Methyl-2-oxobutanoic acid + L-Glutamate (R01214, EC 2.6.1.42). Catalysed by branched-chain amino acid aminotransferase: QAO71_04650.
6) New starting compound: 2-Oxobutanoate => (S)-2-Aceto-2-hydroxybutanoate. Pyruvate + 2-Oxobutanoate <=> (S)-2-Aceto-2-hydroxybutanoate + CO2 (R08648, EC 2.2.1.6). Catalysed by acetolactate synthase I/II/III large subunit: QAO71_02335, QAO71_06240; acetolactate synthase I/III small subunit: ilvN.
7) (S)-2-Aceto-2-hydroxybutanoate <=> (R)-3-Hydroxy-3-methyl-2-oxopentanoate (R05069, EC 1.1.1.86). Catalysed by ketol-acid reductoisomerase: ilvC.
8) (R)-3-Hydroxy-3-methyl-2-oxopentanoate => (R)-2,3-Dihydroxy-3-methylpentanoate. (R)-2,3-Dihydroxy-3-methylpentanoate + NADP+ <=> (R)-3-Hydroxy-3-methyl-2-oxopentanoate + NADPH + H+ (R05068, EC 1.1.1.86). Catalysed by ketol-acid reductoisomerase: ilvC.
9) (R)-2,3-Dihydroxy-3-methylpentanoate => (S)-3-Methyl-2-oxopentanoic acid. (R)-2,3-Dihydroxy-3-methylpentanoate <=> (S)-3-Methyl-2-oxopentanoic acid + H2O (R05070, EC 4.2.1.9). Catalysed by dihydroxy-acid dehydratase: ilvD.
10) (S)-3-Methyl-2-oxopentanoic acid <=> L-Isoleucine. L-Isoleucine + 2-Oxoglutarate <=> (S)-3-Methyl-2-oxopentanoic acid + L-Glutamate (R02199, EC 2.6.1.42). Catalysed by branched-chain amino acid aminotransferase: QAO71_04650.

## Lysine biosynthesis, succinyl-DAP pathway, aspartate => lysine (module M00016, complete in this genome)
1) L-Aspartate => 4-Phospho-L-aspartate. ATP + L-Aspartate <=> ADP + 4-Phospho-L-aspartate (R00480, EC 2.7.2.4). Catalysed by aspartate kinase: QAO71_05575, QAO71_11080.
2) 4-Phospho-L-aspartate => L-Aspartate 4-semialdehyde. L-Aspartate 4-semialdehyde + Orthophosphate + NADP+ <=> 4-Phospho-L-aspartate + NADPH + H+ (R02291, EC 1.2.1.11). Catalysed by aspartate-semialdehyde dehydrogenase: asd (QAO71_09220).
3) L-Aspartate 4-semialdehyde => (2S,4S)-4-Hydroxy-2,3,4,5-tetrahydrodipicolinate. L-Aspartate 4-semialdehyde + Pyruvate <=> (2S,4S)-4-Hydroxy-2,3,4,5-tetrahydrodipicolinate + H2O (R10147, EC 4.3.3.7). Catalysed by 4-hydroxy-tetrahydrodipicolinate synthase: dapA (QAO71_11895).
4) (2S,4S)-4-Hydroxy-2,3,4,5-tetrahydrodipicolinate => 2,3,4,5-Tetrahydrodipicolinate. 2,3,4,5-Tetrahydrodipicolinate + NAD+ + H2O <=> (2S,4S)-4-Hydroxy-2,3,4,5-tetrahydrodipicolinate + NADH + H+ (R04198, EC 1.17.1.8). Catalysed by 4-hydroxy-tetrahydrodipicolinate reductase: dapB (QAO71_02065). Alternatively: 2,3,4,5-Tetrahydrodipicolinate + NADP+ + H2O <=> (2S,4S)-4-Hydroxy-2,3,4,5-tetrahydrodipicolinate + NADPH + H+ (R04199, EC 1.17.1.8). Catalysed by 4-hydroxy-tetrahydrodipicolinate reductase: dapB.
5) 2,3,4,5-Tetrahydrodipicolinate => N-Succinyl-2-L-amino-6-oxoheptanedioate. Succinyl-CoA + 2,3,4,5-Tetrahydrodipicolinate + H2O <=> CoA + N-Succinyl-2-L-amino-6-oxoheptanedioate (R04365, EC 2.3.1.117). Catalysed by 2,3,4,5-tetrahydropyridine-2,6-dicarboxylate N-succinyltransferase: dapD (QAO71_03985).
6) N-Succinyl-2-L-amino-6-oxoheptanedioate => N-Succinyl-LL-2,6-diaminoheptanedioate. N-Succinyl-LL-2,6-diaminoheptanedioate + 2-Oxoglutarate <=> N-Succinyl-2-L-amino-6-oxoheptanedioate + L-Glutamate (R04475, EC 2.6.1.17). Catalysed by N-succinyldiaminopimelate aminotransferase: dapC (QAO71_03995).
7) N-Succinyl-LL-2,6-diaminoheptanedioate => LL-2,6-Diaminoheptanedioate. N-Succinyl-LL-2,6-diaminoheptanedioate + H2O <=> Succinate + LL-2,6-Diaminoheptanedioate (R02734, EC 3.5.1.18). Catalysed by succinyl-diaminopimelate desuccinylase: dapE (QAO71_03935).
8) LL-2,6-Diaminoheptanedioate <=> meso-2,6-Diaminoheptanedioate (R02735, EC 5.1.1.7). Catalysed by diaminopimelate epimerase: dapF (QAO71_15665).
9) meso-2,6-Diaminoheptanedioate => L-Lysine. meso-2,6-Diaminoheptanedioate <=> L-Lysine + CO2 (R00451, EC 4.1.1.20). Catalysed by diaminopimelate decarboxylase: lysA (QAO71_15660).

## Shikimate pathway, phosphoenolpyruvate + erythrose-4P => chorismate (module M00022, complete in this genome)
1) Phosphoenolpyruvate + D-Erythrose 4-phosphate => 2-Dehydro-3-deoxy-D-arabino-heptonate 7-phosphate. Phosphoenolpyruvate + D-Erythrose 4-phosphate + H2O <=> 2-Dehydro-3-deoxy-D-arabino-heptonate 7-phosphate + Orthophosphate (R01826, EC 2.5.1.54). Catalysed by 3-deoxy-7-phosphoheptulonate synthase: QAO71_07150.
2) 2-Dehydro-3-deoxy-D-arabino-heptonate 7-phosphate => 3-Dehydroquinate. 2-Dehydro-3-deoxy-D-arabino-heptonate 7-phosphate <=> 3-Dehydroquinate + Orthophosphate (R03083, EC 4.2.3.4). Catalysed by 3-dehydroquinate synthase: aroB (QAO71_14775).
3) 3-Dehydroquinate => 3-Dehydroshikimate. 3-Dehydroquinate <=> 3-Dehydroshikimate + H2O (R03084, EC 4.2.1.10). Catalysed by 3-dehydroquinate dehydratase II: aroQ (QAO71_11415).
4) 3-Dehydroshikimate => Shikimate. Shikimate + NADP+ <=> 3-Dehydroshikimate + NADPH + H+ (R02413, EC 1.1.1.25). Catalysed by shikimate dehydrogenase: aroE (QAO71_00180).
5) Shikimate => Shikimate 3-phosphate. ATP + Shikimate <=> ADP + Shikimate 3-phosphate (R02412, EC 2.7.1.71). Catalysed by shikimate kinase: aroK (QAO71_14780).
6) Shikimate 3-phosphate => 5-O-(1-Carboxyvinyl)-3-phosphoshikimate. Phosphoenolpyruvate + Shikimate 3-phosphate <=> Orthophosphate + 5-O-(1-Carboxyvinyl)-3-phosphoshikimate (R03460, EC 2.5.1.19). Catalysed by cyclohexadieny/prephenate dehydrogenase / 3-phosphoshikimate 1-carboxyvinyltransferase: QAO71_10165.
7) 5-O-(1-Carboxyvinyl)-3-phosphoshikimate => Chorismate. 5-O-(1-Carboxyvinyl)-3-phosphoshikimate <=> Chorismate + Orthophosphate (R01714, EC 4.2.3.5). Catalysed by chorismate synthase: aroC (QAO71_09275).

## Threonine biosynthesis, aspartate => homoserine => threonine (module M00018, complete in this genome)
1) L-Aspartate => 4-Phospho-L-aspartate. Reaction R00480 (QAO71_05575, QAO71_11080), as in step 1 of module M00016.
2) 4-Phospho-L-aspartate => L-Aspartate 4-semialdehyde. Reaction R02291 (asd), as in step 2 of module M00016.
3) L-Aspartate 4-semialdehyde => L-Homoserine. L-Homoserine + NAD+ <=> L-Aspartate 4-semialdehyde + NADH + H+ (R01773, EC 1.1.1.3). Catalysed by homoserine dehydrogenase: QAO71_03640. Alternatively: L-Homoserine + NADP+ <=> L-Aspartate 4-semialdehyde + NADPH + H+ (R01775, EC 1.1.1.3). Catalysed by homoserine dehydrogenase: QAO71_03640.
4) L-Homoserine => O-Phospho-L-homoserine. ATP + L-Homoserine <=> ADP + O-Phospho-L-homoserine (R01771, EC 2.7.1.39). Catalysed by phosphoserine / homoserine phosphotransferase: thrH (QAO71_07170).
5) O-Phospho-L-homoserine => L-Threonine. O-Phospho-L-homoserine + H2O <=> L-Threonine + Orthophosphate (R01466, EC 4.2.3.1). Catalysed by threonine synthase: thrC (QAO71_03645).

## Pentose phosphate pathway, non-oxidative phase, fructose-6P => ribose-5P (module M00007, complete in this genome)
1) D-Fructose 6-phosphate + D-Glyceraldehyde 3-phosphate <=> D-Erythrose 4-phosphate + D-Xylulose 5-phosphate (R01067, EC 2.2.1.1). Catalysed by transketolase: tkt (QAO71_14415).
2) D-Erythrose 4-phosphate + D-Fructose 6-phosphate <=> Sedoheptulose 7-phosphate + D-Glyceraldehyde 3-phosphate. Sedoheptulose 7-phosphate + D-Glyceraldehyde 3-phosphate <=> D-Erythrose 4-phosphate + D-Fructose 6-phosphate (R08575, EC 2.2.1.2). Catalysed by transaldolase: tal (QAO71_06595).
3) Sedoheptulose 7-phosphate + D-Glyceraldehyde 3-phosphate <=> D-Ribose 5-phosphate + D-Xylulose 5-phosphate (R01641, EC 2.2.1.1). Catalysed by transketolase: tkt.
4) D-Xylulose 5-phosphate <=> D-Ribulose 5-phosphate. D-Ribulose 5-phosphate <=> D-Xylulose 5-phosphate (R01529, EC 5.1.3.1). Catalysed by ribulose-phosphate 3-epimerase: rpe (QAO71_14570).
5) D-Ribulose 5-phosphate <=> D-Ribose 5-phosphate. D-Ribose 5-phosphate <=> D-Ribulose 5-phosphate (R01056, EC 5.3.1.6). Catalysed by ribose 5-phosphate isomerase A: rpiA (QAO71_14175).

## Serine biosynthesis, glycerate-3P => serine (module M00020, complete in this genome)
1) 3-Phospho-D-glycerate <=> 3-Phosphonooxypyruvate. 3-Phospho-D-glycerate + NAD+ <=> 3-Phosphonooxypyruvate + NADH + H+ (R01513, EC 1.1.1.95). Catalysed by D-3-phosphoglycerate dehydrogenase / 2-oxoglutarate reductase: serA (QAO71_14195).
2) 3-Phosphonooxypyruvate <=> O-Phospho-L-serine. O-Phospho-L-serine + 2-Oxoglutarate <=> 3-Phosphonooxypyruvate + L-Glutamate (R04173, EC 2.6.1.52). Catalysed by phosphoserine aminotransferase: serC (QAO71_10180).
3) O-Phospho-L-serine => L-Serine. O-Phospho-L-serine + H2O <=> L-Serine + Orthophosphate (R00582, EC 3.1.3.3). Catalysed by phosphoserine phosphatase: serB (QAO71_04870); phosphoserine / homoserine phosphotransferase: thrH.

## Phenylalanine biosynthesis, chorismate => phenylpyruvate => phenylalanine (module M00024, complete in this genome)
1) Chorismate <=> Prephenate (R01715, EC 5.4.99.5). Catalysed by chorismate mutase / prephenate dehydratase: pheA (QAO71_10175).
2) Prephenate => Phenylpyruvate. Prephenate <=> Phenylpyruvate + H2O + CO2 (R01373, EC 4.2.1.51). Catalysed by chorismate mutase / prephenate dehydratase: pheA.
3) Phenylpyruvate => L-Phenylalanine. L-Phenylalanine + 2-Oxoglutarate <=> Phenylpyruvate + L-Glutamate (R00694, EC 2.6.1.57, 2.6.1.9). Catalysed by histidinol-phosphate aminotransferase: hisC (QAO71_03230), hisC (QAO71_10170); aromatic-amino-acid transaminase: QAO71_07625.

## Tyrosine biosynthesis, chorismate => arogenate => tyrosine (module M00040, complete in this genome)
1) Chorismate => Prephenate. Reaction R01715 (pheA), as in step 1 of module M00024.
2) Prephenate => L-Arogenate. Oxaloacetate + L-Arogenate <=> L-Aspartate + Prephenate (R01731, EC 2.6.1.57). Catalysed by aromatic-amino-acid transaminase: QAO71_07625.
3) L-Arogenate => L-Tyrosine. L-Arogenate + NAD+ <=> L-Tyrosine + CO2 + NADH + H+ (R00732, EC 1.3.1.43). Catalysed by cyclohexadieny/prephenate dehydrogenase / 3-phosphoshikimate 1-carboxyvinyltransferase: QAO71_10165.

## Proline biosynthesis, glutamate => proline (module M00015, complete in this genome)
1) L-Glutamate => L-Glutamyl 5-phosphate. ATP + L-Glutamate <=> ADP + L-Glutamyl 5-phosphate (R00239, EC 2.7.2.11). Catalysed by glutamate 5-kinase: proB (QAO71_13130).
2) L-Glutamyl 5-phosphate => L-Glutamate 5-semialdehyde. L-Glutamate 5-semialdehyde + Orthophosphate + NADP+ <=> L-Glutamyl 5-phosphate + NADPH + H+ (R03313, EC 1.2.1.41). Catalysed by glutamate-5-semialdehyde dehydrogenase: QAO71_05315.
3) L-Glutamate 5-semialdehyde => (S)-1-Pyrroline-5-carboxylate. L-Glutamate 5-semialdehyde <=> (S)-1-Pyrroline-5-carboxylate + H2O (R03314). Non-enzymatic.
4) (S)-1-Pyrroline-5-carboxylate => L-Proline. L-Proline + NADP+ <=> (S)-1-Pyrroline-5-carboxylate + NADPH + H+ (R01251, EC 1.5.1.2). Catalysed by pyrroline-5-carboxylate reductase: proC (QAO71_00800).

## Arginine biosynthesis, ornithine => arginine (module M00844, complete in this genome)
1) Carbamoyl phosphate + L-Ornithine => L-Citrulline. Carbamoyl phosphate + L-Ornithine <=> Orthophosphate + L-Citrulline (R01398, EC 2.1.3.3). Catalysed by ornithine carbamoyltransferase: QAO71_08360, argF (QAO71_10080).
2) L-Citrulline + L-Aspartate => N-(L-Arginino)succinate. ATP + L-Citrulline + L-Aspartate <=> AMP + Diphosphate + N-(L-Arginino)succinate (R01954, EC 6.3.4.5). Catalysed by argininosuccinate synthase: QAO71_09575.
3) N-(L-Arginino)succinate => L-Arginine + Fumarate. N-(L-Arginino)succinate <=> Fumarate + L-Arginine (R01086, EC 4.3.2.1). Catalysed by argininosuccinate lyase: argH (QAO71_15245).

## Methionine biosynthesis, aspartate => homoserine => methionine (module M00017, partly present)
1) L-Aspartate => 4-Phospho-L-aspartate. Reaction R00480 (QAO71_05575, QAO71_11080), as in step 1 of module M00016.
2) 4-Phospho-L-aspartate => L-Aspartate 4-semialdehyde. Reaction R02291 (asd), as in step 2 of module M00016.
3) L-Aspartate 4-semialdehyde => L-Homoserine. Reaction R01773 (QAO71_03640), as in step 3 of module M00018. Alternatively: Reaction R01775 (QAO71_03640), as in step 3 of module M00018.
4) L-Homoserine => O-Succinyl-L-homoserine. Succinyl-CoA + L-Homoserine <=> CoA + O-Succinyl-L-homoserine (R01777, EC 2.3.1.46). Catalysed by homoserine O-acetyltransferase/O-succinyltransferase: QAO71_00790.
5) O-Succinyl-L-homoserine => L-Cystathionine. Reaction R03260. No gene is listed for this step.
6) From the product of step 3: L-Homoserine => O-Phospho-L-homoserine. Reaction R01771 (thrH), as in step 4 of module M00018.
7) O-Phospho-L-homoserine => L-Cystathionine. Reaction R13363. No gene is listed for this step.
8) L-Cystathionine => L-Homocysteine. Reaction R01286. No gene is listed for this step.
9) L-Homocysteine => L-Methionine. 5-Methyltetrahydrofolate + L-Homocysteine <=> Tetrahydrofolate + L-Methionine (R00946, EC 2.1.1.13). Catalysed by 5-methyltetrahydrofolate--homocysteine methyltransferase: metH (QAO71_07460). Alternatively: 5-Methyltetrahydropteroyltri-L-glutamate + L-Homocysteine <=> Tetrahydropteroyltri-L-glutamate + L-Methionine (R04405, EC 2.1.1.14). Catalysed by 5-methyltetrahydropteroyltriglutamate--homocysteine methyltransferase: QAO71_15420.

## Histidine biosynthesis, PRPP => histidine (module M00026, partly present)
1) 5-Phospho-alpha-D-ribose 1-diphosphate => 1-(5-Phospho-D-ribosyl)-ATP. 1-(5-Phospho-D-ribosyl)-ATP + Diphosphate <=> ATP + 5-Phospho-alpha-D-ribose 1-diphosphate (R01071, EC 2.4.2.17). Catalysed by ATP phosphoribosyltransferase: hisG (QAO71_03220); ATP phosphoribosyltransferase regulatory subunit: QAO71_05020.
2) 1-(5-Phospho-D-ribosyl)-ATP => Phosphoribosyl-AMP. 1-(5-Phospho-D-ribosyl)-ATP + H2O <=> Phosphoribosyl-AMP + Diphosphate (R04035, EC 3.6.1.31). Catalysed by phosphoribosyl-ATP pyrophosphohydrolase: QAO71_01135.
3) Phosphoribosyl-AMP => 5-(5-Phospho-D-ribosylaminoformimino)-1-(5-phosphoribosyl)-imidazole-4-carboxamide. Reaction R04037. No gene is listed for this step.
4) 5-(5-Phospho-D-ribosylaminoformimino)-1-(5-phosphoribosyl)-imidazole-4-carboxamide <=> N-(5'-Phospho-D-1'-ribulosylformimino)-5-amino-1-(5''-phospho-D-ribosyl)-4-imidazolecarboxamide (R04640, EC 5.3.1.16). Catalysed by phosphoribosylformimino-5-aminoimidazole carboxamide ribotide isomerase: hisA (QAO71_15095).
5) N-(5'-Phospho-D-1'-ribulosylformimino)-5-amino-1-(5''-phospho-D-ribosyl)-4-imidazolecarboxamide => D-erythro-1-(Imidazol-4-yl)glycerol 3-phosphate. N-(5'-Phospho-D-1'-ribulosylformimino)-5-amino-1-(5''-phospho-D-ribosyl)-4-imidazolecarboxamide + L-Glutamine <=> D-erythro-1-(Imidazol-4-yl)glycerol 3-phosphate + 1-(5'-Phosphoribosyl)-5-amino-4-imidazolecarboxamide + L-Glutamate (R04558, EC 4.3.2.10). Catalysed by imidazole glycerol-phosphate synthase subunit HisF: hisF (QAO71_15100); imidazole glycerol-phosphate synthase subunit HisH: hisH (QAO71_15090).
6) D-erythro-1-(Imidazol-4-yl)glycerol 3-phosphate => 3-(Imidazol-4-yl)-2-oxopropyl phosphate. D-erythro-1-(Imidazol-4-yl)glycerol 3-phosphate <=> 3-(Imidazol-4-yl)-2-oxopropyl phosphate + H2O (R03457, EC 4.2.1.19). Catalysed by imidazoleglycerol-phosphate dehydratase: hisB (QAO71_15085).
7) 3-(Imidazol-4-yl)-2-oxopropyl phosphate => L-Histidinol phosphate. L-Histidinol phosphate + 2-Oxoglutarate <=> 3-(Imidazol-4-yl)-2-oxopropyl phosphate + L-Glutamate (R03243, EC 2.6.1.9). Catalysed by histidinol-phosphate aminotransferase: hisC.
8) L-Histidinol phosphate => L-Histidinol. Reaction R03013. No gene is listed for this step.
9) L-Histidinol => L-Histidinal. L-Histidinol + NAD+ <=> L-Histidinal + NADH + H+ (R03012, EC 1.1.1.23). Catalysed by histidinol dehydrogenase: hisD (QAO71_03225).
10) L-Histidinal => L-Histidine. L-Histidinal + H2O + NAD+ <=> L-Histidine + NADH + H+ (R01163, EC 1.1.1.23). Catalysed by histidinol dehydrogenase: hisD.

## Glycolysis, core module involving three-carbon compounds (module M00002, partly present)
1) Glycerone phosphate <=> D-Glyceraldehyde 3-phosphate. D-Glyceraldehyde 3-phosphate <=> Glycerone phosphate (R01015, EC 5.3.1.1). Catalysed by triosephosphate isomerase (TIM): tpiA (QAO71_02125).
2) D-Glyceraldehyde 3-phosphate <=> 3-Phospho-D-glyceroyl phosphate. D-Glyceraldehyde 3-phosphate + Orthophosphate + NAD+ <=> 3-Phospho-D-glyceroyl phosphate + NADH + H+ (R01061, EC 1.2.1.12). Catalysed by glyceraldehyde 3-phosphate dehydrogenase (phosphorylating): QAO71_08980.
3) 3-Phospho-D-glyceroyl phosphate <=> 3-Phospho-D-glycerate. Reaction R01512. No gene is listed for this step.
4) 3-Phospho-D-glycerate <=> 2-Phospho-D-glycerate. 2-Phospho-D-glycerate <=> 3-Phospho-D-glycerate (R01518, EC 5.4.2.12). Catalysed by 2,3-bisphosphoglycerate-independent phosphoglycerate mutase: gpmI (QAO71_15120).
5) 2-Phospho-D-glycerate <=> Phosphoenolpyruvate. 2-Phospho-D-glycerate <=> Phosphoenolpyruvate + H2O (R00658, EC 4.2.1.11). Catalysed by enolase 1/2/3: eno (QAO71_04110).
6) Phosphoenolpyruvate => Pyruvate. ATP + Pyruvate <=> ADP + Phosphoenolpyruvate (R00200, EC 2.7.1.40). Catalysed by pyruvate kinase: pyk (QAO71_10880).

## Tryptophan biosynthesis, chorismate => tryptophan (module M00023, partly present)
1) Chorismate => Anthranilate. Chorismate + Ammonia <=> Anthranilate + Pyruvate + H2O (R00985, EC 4.1.3.27). Catalysed by anthranilate synthase component I: trpE (QAO71_14560); anthranilate synthase component II: QAO71_14555. Alternatively: Chorismate + L-Glutamine <=> Anthranilate + Pyruvate + L-Glutamate (R00986, EC 4.1.3.27). Catalysed by anthranilate synthase component I: trpE; anthranilate synthase component II: QAO71_14555.
2) Anthranilate => N-(5-Phospho-D-ribosyl)anthranilate. N-(5-Phospho-D-ribosyl)anthranilate + Diphosphate <=> Anthranilate + 5-Phospho-alpha-D-ribose 1-diphosphate (R01073, EC 2.4.2.18). Catalysed by anthranilate phosphoribosyltransferase: trpD (QAO71_14550).
3) N-(5-Phospho-D-ribosyl)anthranilate => 1-(2-Carboxyphenylamino)-1-deoxy-D-ribulose 5-phosphate. Reaction R03509. No gene is listed for this step.
4) 1-(2-Carboxyphenylamino)-1-deoxy-D-ribulose 5-phosphate => Indoleglycerol phosphate. Reaction R03508. No gene is listed for this step.
5) Indoleglycerol phosphate => L-Tryptophan. L-Serine + Indoleglycerol phosphate <=> L-Tryptophan + D-Glyceraldehyde 3-phosphate + H2O (R02722, EC 4.2.1.20). Catalysed by tryptophan synthase alpha chain: trpA (QAO71_09190); tryptophan synthase beta chain: trpB (QAO71_09195).

## Ornithine biosynthesis, glutamate => ornithine (module M00028, partly present)
1) L-Glutamate => N-Acetyl-L-glutamate. Acetyl-CoA + L-Glutamate <=> CoA + N-Acetyl-L-glutamate (R00259, EC 2.3.1.1). Catalysed by glutamate N-acetyltransferase / amino-acid N-acetyltransferase: argJ (QAO71_13220); amino-acid N-acetyltransferase: argA (QAO71_14030).
2) N-Acetyl-L-glutamate => N-Acetyl-L-glutamate 5-phosphate. ATP + N-Acetyl-L-glutamate <=> ADP + N-Acetyl-L-glutamate 5-phosphate (R02649, EC 2.7.2.8). Catalysed by acetylglutamate kinase: argB (QAO71_16145).
3) N-Acetyl-L-glutamate 5-phosphate => N-Acetyl-L-glutamate 5-semialdehyde. N-Acetyl-L-glutamate 5-semialdehyde + Orthophosphate + NADP+ <=> N-Acetyl-L-glutamate 5-phosphate + NADPH + H+ (R03443, EC 1.2.1.38). Catalysed by N-acetyl-gamma-glutamyl-phosphate reductase: argC (QAO71_01825).
4) N-Acetyl-L-glutamate 5-semialdehyde => N-Acetylornithine. Reaction R02283. No gene is listed for this step.
5) N-Acetylornithine => L-Ornithine. N-Acetylornithine + L-Glutamate <=> L-Ornithine + N-Acetyl-L-glutamate (R02282, EC 2.3.1.35). Catalysed by glutamate N-acetyltransferase / amino-acid N-acetyltransferase: argJ.

## Tyrosine biosynthesis, chorismate => HPP => tyrosine (module M00025, partly present)
1) Chorismate => Prephenate. Reaction R01715 (pheA), as in step 1 of module M00024.
2) Prephenate => 3-(4-Hydroxyphenyl)pyruvate. Prephenate + NAD+ <=> 3-(4-Hydroxyphenyl)pyruvate + CO2 + NADH + H+ (R01728, EC 1.3.1.12). Catalysed by cyclohexadieny/prephenate dehydrogenase / 3-phosphoshikimate 1-carboxyvinyltransferase: QAO71_10165.
3) 3-(4-Hydroxyphenyl)pyruvate => L-Tyrosine. L-Tyrosine + 2-Oxoglutarate <=> 3-(4-Hydroxyphenyl)pyruvate + L-Glutamate (R00734, EC 2.6.1.57, 2.6.1.9). Catalysed by histidinol-phosphate aminotransferase: hisC; aromatic-amino-acid transaminase: QAO71_07625.

## Isoleucine biosynthesis, pyruvate => 2-oxobutanoate (module M00535, partly present)
1) Pyruvate => (R)-2-Methylmalate. Reaction R07399. No gene is listed for this step.
2) (R)-2-Methylmalate => 2-Methylmaleate. (R)-2-Methylmalate <=> 2-Methylmaleate + H2O (R03896, EC 4.2.1.35). Catalysed by 3-isopropylmalate/(R)-2-methylmalate dehydratase large subunit: leuC (QAO71_09235), leuC (QAO71_15285); 3-isopropylmalate/(R)-2-methylmalate dehydratase small subunit: leuD (QAO71_09230).
3) 2-Methylmaleate => D-erythro-3-Methylmalate. 2-Methylmaleate + H2O <=> D-erythro-3-Methylmalate (R03898, EC 4.2.1.35). Catalysed by 3-isopropylmalate/(R)-2-methylmalate dehydratase large subunit: leuC; 3-isopropylmalate/(R)-2-methylmalate dehydratase small subunit: leuD.
4) D-erythro-3-Methylmalate => 2-Oxobutanoate. 2-Oxobutanoate + CO2 + NADH + H+ <=> D-erythro-3-Methylmalate + NAD+ (R00994, EC 1.1.1.85). Catalysed by 3-isopropylmalate dehydrogenase: leuB (QAO71_09225).

## Formaldehyde assimilation, ribulose monophosphate pathway (module M00345, partly present)
1) D-Ribulose 5-phosphate + Formaldehyde <=> D-arabino-Hex-3-ulose 6-phosphate. Reaction R05338. No gene is listed for this step.
2) D-arabino-Hex-3-ulose 6-phosphate <=> D-Fructose 6-phosphate. Reaction R05339. No gene is listed for this step.
3) D-Fructose 6-phosphate <=> D-Fructose 1,6-bisphosphate. ATP + D-Fructose 6-phosphate <=> ADP + D-Fructose 1,6-bisphosphate (R00756, EC 2.7.1.11). Catalysed by ATP-dependent phosphofructokinase / diphosphate-dependent phosphofructokinase: QAO71_11265.
4) D-Fructose 1,6-bisphosphate <=> D-Glyceraldehyde 3-phosphate. D-Fructose 1,6-bisphosphate <=> Glycerone phosphate + D-Glyceraldehyde 3-phosphate (R01068, EC 4.1.2.13). Catalysed by fructose-bisphosphate aldolase, class II: fba (QAO71_14400).

## Citrate cycle, first carbon oxidation, oxaloacetate => 2-oxoglutarate (module M00010, partly present)
1) Oxaloacetate + Acetyl-CoA => Citrate. Citrate + CoA <=> Acetyl-CoA + H2O + Oxaloacetate (R00351, EC 2.3.3.1, 2.3.3.5). Catalysed by citrate synthase: gltA (QAO71_06450); 2-methylcitrate synthase: prpC (QAO71_07200).
2) Citrate => Isocitrate. Reaction R01325 then R01900 or R01324. No gene is listed for this step.
3) Isocitrate => 2-Oxoglutarate. Isocitrate + NADP+ <=> Oxalosuccinate + NADPH + H+ (R01899, EC 1.1.1.42). Catalysed by isocitrate dehydrogenase: icd (QAO71_08160). Then: Oxalosuccinate <=> 2-Oxoglutarate + CO2 (R00268, EC 1.1.1.42). Catalysed by isocitrate dehydrogenase: icd. Alternatively: Isocitrate + NADP+ <=> 2-Oxoglutarate + CO2 + NADPH + H+ (R00267, EC 1.1.1.42). Catalysed by isocitrate dehydrogenase: icd.

## Further reactions
  L-Threonine => 2-Oxobutanoate. L-Threonine <=> 2-Oxobutanoate + Ammonia (R00996, EC 4.3.1.19). Catalysed by threonine dehydratase: ilvA (QAO71_14170).
  L-Methionine => S-Adenosyl-L-methionine. Orthophosphate + Diphosphate + S-Adenosyl-L-methionine <=> ATP + L-Methionine + H2O (R00177, EC 2.5.1.6). Catalysed by S-adenosylmethionine synthetase: metK (QAO71_14430).
  L-Arogenate => L-Phenylalanine. L-Arogenate <=> L-Phenylalanine + H2O + CO2 (R00691, EC 4.2.1.51). Catalysed by chorismate mutase / prephenate dehydratase: pheA.
  O-Acetyl-L-serine + Hydrogen sulfide => L-Cysteine. O-Acetyl-L-serine + Hydrogen sulfide <=> L-Cysteine + Acetate (R00897, EC 2.5.1.47). Catalysed by cysteine synthase: cysK (QAO71_09055).
  D-Ribose 5-phosphate => 5-Phospho-alpha-D-ribose 1-diphosphate. ATP + D-Ribose 5-phosphate <=> AMP + 5-Phospho-alpha-D-ribose 1-diphosphate (R01049, EC 2.7.6.1). Catalysed by ribose-phosphate pyrophosphokinase: QAO71_02430.
  L-Aspartate 4-semialdehyde => L-2,4-Diaminobutanoate. L-Glutamate + L-Aspartate 4-semialdehyde <=> 2-Oxoglutarate + L-2,4-Diaminobutanoate (R06977, EC 2.6.1.76). Catalysed by diaminobutyrate-2-oxoglutarate transaminase: ectB (QAO71_11065).
  Pyruvate => Oxaloacetate. ATP + Pyruvate + HCO3- <=> ADP + Orthophosphate + Oxaloacetate (R00344, EC 6.4.1.1). Catalysed by pyruvate carboxylase subunit A: QAO71_16655; pyruvate carboxylase subunit B: oadA (QAO71_16660).
  3-Methyl-2-oxobutanoic acid => alpha-Isopropylmalate. alpha-Isopropylmalate + CoA <=> Acetyl-CoA + 3-Methyl-2-oxobutanoic acid + H2O (R01213, EC 2.3.3.13). Catalysed by 2-isopropylmalate synthase: QAO71_02380, leuA (QAO71_13490).
  alpha-Isopropylmalate => (2R,3S)-3-Isopropylmalate. (2R,3S)-3-Isopropylmalate <=> alpha-Isopropylmalate (R10170, EC 4.2.1.33). Catalysed by 3-isopropylmalate/(R)-2-methylmalate dehydratase large subunit: leuC; 3-isopropylmalate/(R)-2-methylmalate dehydratase small subunit: leuD.
  (2R,3S)-3-Isopropylmalate => 4-Methyl-2-oxopentanoate. (2R,3S)-3-Isopropylmalate + NAD+ <=> 4-Methyl-2-oxopentanoate + CO2 + NADH + H+ (R10052, EC 1.1.1.85). Catalysed by 3-isopropylmalate dehydrogenase: leuB.
  L-Glutamate => L-Glutamine. ATP + L-Glutamate + Ammonia <=> ADP + Orthophosphate + L-Glutamine (R00253, EC 6.3.1.2). Catalysed by glutamine synthetase: glnA (QAO71_00980), QAO71_15440, QAO71_15450.
  L-Glutamine => L-Glutamate. 2 L-Glutamate + NADP+ <=> L-Glutamine + 2-Oxoglutarate + NADPH + H+ (R00114, EC 1.4.1.13). Catalysed by glutamate synthase (NADPH) large chain: gltB (QAO71_14765); glutamate synthase (NADPH) small chain: QAO71_14760.
  Glycine <=> L-Serine. 5,10-Methylenetetrahydrofolate + Glycine + H2O <=> Tetrahydrofolate + L-Serine (R00945, EC 2.1.2.1). Catalysed by glycine hydroxymethyltransferase: glyA (QAO71_04575).
  L-Serine => Pyruvate. L-Serine <=> Pyruvate + Ammonia (R00220, EC 4.3.1.19). Catalysed by threonine dehydratase: ilvA.
  2-Oxoglutarate <=> L-Glutamate. L-Alanine + 2-Oxoglutarate <=> Pyruvate + L-Glutamate (R00258, EC 2.6.1.2). Catalysed by alanine-synthesizing transaminase: QAO71_09845.
  (S)-1-Pyrroline-5-carboxylate => L-Proline. L-Proline + NAD+ <=> (S)-1-Pyrroline-5-carboxylate + NADH + H+ (R01248, EC 1.5.1.2). Catalysed by pyrroline-5-carboxylate reductase: proC.
  O-Phospho-L-serine => L-Cysteine. O-Phospho-L-serine + Hydrogen sulfide <=> L-Cysteine + Orthophosphate (R07274, EC 2.5.1.47). Catalysed by cysteine synthase: cysK.
  O-Acetyl-L-serine => S-Sulfo-L-cysteine. O-Acetyl-L-serine + Thiosulfate <=> S-Sulfo-L-cysteine + Acetate (R03132, EC 2.5.1.144). Catalysed by S-sulfo-L-cysteine synthase (O-acetyl-L-serine-dependent): cysM (QAO71_03840).
  L-Histidinol => L-Histidine. L-Histidinol + 2 NAD+ + H2O <=> L-Histidine + 2 NADH + 2 H+ (R01158, EC 1.1.1.23). Catalysed by histidinol dehydrogenase: hisD.
  L-Leucine <=> 4-Methyl-2-oxopentanoate. L-Leucine + 2-Oxoglutarate <=> 4-Methyl-2-oxopentanoate + L-Glutamate (R01090, EC 2.6.1.42). Catalysed by branched-chain amino acid aminotransferase: QAO71_04650.

## Modules complete in this genome
  Valine/isoleucine biosynthesis, pyruvate => valine / 2-oxobutanoate => isoleucine (M00019)
  Serine biosynthesis, glycerate-3P => serine (M00020)
  Shikimate pathway, phosphoenolpyruvate + erythrose-4P => chorismate (M00022)
  Phenylalanine biosynthesis, chorismate => phenylpyruvate => phenylalanine (M00024)
  Tyrosine biosynthesis, chorismate => arogenate => tyrosine (M00040)
  PRPP biosynthesis, ribose-5P => PRPP (M00005)
  Pentose phosphate pathway, non-oxidative phase, fructose-6P => ribose-5P (M00007)
  Proline biosynthesis, glutamate => proline (M00015)
  Lysine biosynthesis, succinyl-DAP pathway, aspartate => lysine (M00016)
  Threonine biosynthesis, aspartate => homoserine => threonine (M00018)
  Isoleucine biosynthesis, threonine => 2-oxobutanoate => isoleucine (M00570)
  Leucine biosynthesis, 2-oxoisovalerate => 2-oxoisocaproate (M00432)
  Arginine biosynthesis, ornithine => arginine (M00844)
